Cardiolipin Biosynthesis CL(16:0/a-21:0/25:0/25:0) (SMP0282857)

Organism: Mus musculus
Category: Metabolite Pathway / Metabolic

Description:
Cardiolipin (CL) is an important component of the inner mitochondrial membrane where it constitutes about 20% of the total lipid composition. It is essential for the optimal function of numerous enzymes that are involved in mitochondrial energy metabolism (Wikipedia). Cardiolipin biosynthesis occurs mainly in the mitochondria, but there also exists an alternative synthesis route for CDP-diacylglycerol that takes place in the endoplasmic reticulum. This second route may supplement this pathway. All membrane-localized enzymes are coloured dark green in the image. First, dihydroxyacetone phosphate (or glycerone phosphate) from glycolysis is used by the cytosolic enzyme glycerol-3-phosphate dehydrogenase [NAD(+)] to synthesize sn-glycerol 3-phosphate. Second, the mitochondrial outer membrane enzyme glycerol-3-phosphate acyltransferase esterifies an acyl-group to the sn-1 position of sn-glycerol 3-phosphate to form 1-acyl-sn-glycerol 3-phosphate (lysophosphatidic acid or LPA). Third, the enzyme 1-acyl-sn-glycerol-3-phosphate acyltransferase converts LPA into phosphatidic acid (PA or 1,2-diacyl-sn-glycerol 3-phosphate) by esterifying an acyl-group to the sn-2 position of the glycerol backbone. PA is then transferred to the inner mitochondrial membrane to continue cardiolipin synthesis. Fourth, magnesium-dependent phosphatidate cytidylyltransferase catalyzes the conversion of PA into CDP-diacylglycerol. Fifth, CDP-diacylglycerol--glycerol-3-phosphate 3-phosphatidyltransferase synthesizes phosphatidylglycerophosphate (PGP). Sixth, phosphatidylglycerophosphatase and protein-tyrosine phosphatase dephosphorylates PGP to form phosphatidylglycerol (PG). Last, cardiolipin synthase catalyzes the synthesis of cardiolipin by transferring a phosphatidyl group from a second CDP-diacylglycerol to PG. It requires a divalent metal cation cofactor.

Proteins:
Glycerol-3-phosphate dehydrogenase [NAD(+)], cytoplasmic (Gpd1, P13707); Glycerol-3-phosphate dehydrogenase [NAD(+)], cytoplasmic (Gpd1, Q5DTS5); 1-Acyl-sn-glycerol-3-phosphate acyltransferase epsilon (Agpat5, Q9D1E8); 1-acyl-sn-glycerol-3-phosphate acyltransferase epsilon (Agpat5, Q8CGN6); Phosphatidate cytidylyltransferase 2 (Cds2, Q99L43); Phosphatidate cytidylyltransferase 2 (Cds2, Q6NSU1); CDP-diacylglycerol--glycerol-3-phosphate 3-phosphatidyltransferase, mitochondrial (Pgs1, Q8BHF7); CDP-diacylglycerol--glycerol-3-phosphate 3-phosphatidyltransferase, mitochondrial (Pgs1, Q8R4R7); Phosphatidylglycerophosphatase and protein-tyrosine phosphatase 1 (Ptpmt1, Q66GT5); Phosphatidylglycerophosphatase and protein-tyrosine phosphatase 1 (Ptpmt1, Q9D622); Glycerol-3-phosphate acyltransferase; Cardiolipin synthase

Genes in the diagram:
Gpam, Crls1

Metabolites:
Anteisoheneicosanoyl-CoA; CDP-DG(25:0/25:0); Coenzyme A; Cytidine monophosphate; Cytidine triphosphate; Dihydroxyacetone phosphate; Glycerol 3-phosphate; Hydrogen Ion; LysoPA(16:0/0:0); NAD; NADH; PG(16:0/16:0); Phosphate; Pyrophosphate; Water

Reactions among these elements:
1. Dihydroxyacetone phosphate + NADH => Glycerol 3-phosphate + NAD; catalysed by Glycerol-3-phosphate dehydrogenase [NAD(+)], cytoplasmic (Gpd1)

References:
PMID 3027100, PMID 3755721, PMID 3015943, PMID 1721057, PMID 16682971, PMID 16141072